GCA_000010425.1 (dienerlab/2026_strain_course): hypotaurine degradation
Organism: an organism or community that the file does not name
25 reactions and 1 gene.

- H2O + NADP + 2,5-Dioxopentanoate <=> 2 H+ + NADPH + 2-Oxoglutarate in the cytosol. 2,5-dioxopentanoate:NADP+ 5-oxidoreductase (EC 1.2.1.3), encoded by AP009256_1_330.
- H2O + NAD + Acetaldehyde => 2 H+ + NADH + Acetate in the cytosol. Acetaldehyde:NAD+ oxidoreductase (EC 1.2.1.3), encoded by AP009256_1_330.
- 2 H+ + NADH + beta-Alanine <=> H2O + NAD + 3-Aminopropanal in the cytosol. 3-aminopropanal:NAD+ oxidoreductase (EC 1.2.1.3), encoded by AP009256_1_330.
- H2O + NAD + D-Glyceraldehyde => 2 H+ + NADH + Glycerate in the cytosol. D-Glyceraldehyde:NAD+ oxidoreductase (EC 1.2.1.3), encoded by AP009256_1_330.
- H2O + NADP + 4-Aminobutanal => 2 H+ + NADPH + GABA in the cytosol. 4-Aminobutyraldehyde:NAD+ oxidoreductase (EC 1.2.1.3), encoded by AP009256_1_330.
- H2O + NAD + 4-Aminobutanal => 2 H+ + NADH + GABA in the cytosol. 4-aminobutanal:NAD+ 1-oxidoreductase (EC 1.2.1.3), encoded by AP009256_1_330.
- H2O + NAD + Indoleacetaldehyde <=> 2 H+ + NADH + Indoleacetate in the cytosol. Indole-3-acetaldehyde:NAD+ oxidoreductase (EC 1.2.1.3), encoded by AP009256_1_330.
- H2O + NAD + 2-Propyn-1-al <=> 2 H+ + NADH + Propynoate in the cytosol. 2-Propyn-1-al:NAD+ oxidoreductase (EC 1.2.1.3), encoded by AP009256_1_330.
- 2 H2O + NAD + Glucurone => 3 H+ + NADH + D-Glucarate in the cytosol. D-Glucuronolactone:NAD+ oxidoreductase (EC 1.2.1.3), encoded by AP009256_1_330.
- H2O + NAD + 4-Trimethylammoniobutanal <=> 2 H+ + NADH + gamma-butyrobetaine in the cytosol. 4-Trimethylammoniobutanal:NAD+ 1-oxidoreductase (EC 1.2.1.3), encoded by AP009256_1_330.
- H2O + NAD + Protocatechuatealdehyde <=> 2 H+ + NADH + Homoprotocatechuate in the cytosol. 3,4-Dihydroxyphenylacetaldehyde:NAD+ oxidoreductase (EC 1.2.1.3), encoded by AP009256_1_330.
- H2O + NAD + 3-Oxo-2-methylpropanoate <=> 2 H+ + NADH + Methylmalonate in the cytosol. (S)-Methylmalonate semialdehyde:NAD+ oxidoreductase (EC 1.2.1.3), encoded by AP009256_1_330.
- H2O + NAD + Imidazole acetaldehyde <=> 2 H+ + NADH + 4-Imidazoleacetate in the cytosol. Imidazole acetaldehyde:NAD+ oxidoreductase (EC 1.2.1.3), encoded by AP009256_1_330.
- H2O + NAD + 3alpha,7alpha-Dihydroxy-5beta-cholestan-26-al <=> 2 H+ + NADH + 3alpha,7alpha-Dihydroxy-5beta-cholestanate in the cytosol. 3alpha,7alpha-Dihydroxy-5beta-cholestan-26-al:NAD+ oxidoreductase (EC 1.2.1.3), encoded by AP009256_1_330.
- H2O + NAD + 3,4-Dihydroxymandelaldehyde <=> 2 H+ + NADH + Dihydroxymandelic acid in the cytosol. 3,4-Dihydroxymandelaldehyde:NAD+ oxidoreductase (EC 1.2.1.3), encoded by AP009256_1_330.
- H2O + NAD + 3-Methoxy-4-hydroxyphenylglycolaldehyde <=> 2 H+ + NADH + Vanillylmandelic acid in the cytosol. 3-Methoxy-4-hydroxyphenylglycolaldehyde:NAD+ oxidoreductase (EC 1.2.1.3), encoded by AP009256_1_330.
- H2O + NAD + 5-Hydroxyindoleacetaldehyde <=> 2 H+ + NADH + 5-Hydroxyindoleacetate in the cytosol. 5-Hydroxyindoleacetaldehyde:NAD+ oxidoreductase (EC 1.2.1.3), encoded by AP009256_1_330.
- H2O + NAD + N4-Acetylaminobutanal <=> 2 H+ + NADH + 4-Acetamidobutanoate in the cytosol. N4-Acetylaminobutanal:NAD+ oxidoreductase (EC 1.2.1.3), encoded by AP009256_1_330.
- H2O + NAD + 2-Chloroethanal <=> 2 H+ + NADH + Chloroacetic acid in the cytosol. Chloroacetaldehyde:NAD+ oxidoreductase (EC 1.2.1.3), encoded by AP009256_1_330.
- H2O + NAD + Perillaldehyde <=> 2 H+ + NADH + Perillic acid in the cytosol. Aldehyde:NAD+ oxidoreductase (EC 1.2.1.3), encoded by AP009256_1_330.
- H2O + NAD + octanal <=> 2 H+ + NADH + octanoate in the cytosol. 1-octanal dehydrogenase (NAD+) (EC 1.2.1.3), encoded by AP009256_1_330.
- H2O + NAD + 1-Octanal <=> 2 H+ + NADH + octanoate in the cytosol. fatty aldehyde dehydrogenase (EC 1.2.1.3), encoded by AP009256_1_330.
- H2O + NADP + Acetaldehyde => 2 H+ + NADPH + Acetate in the cytosol. aldehyde dehydrogenase, putative / antiquitin, putative (EC 1.2.1.3), encoded by AP009256_1_330.
- H2O + NAD + 3-Butyn-1-al <=> 2 H+ + NADH + 3-Butynoate in the cytosol. 3-Butyn-1-al:NAD+ oxidoreductase (EC 1.2.1.3), encoded by AP009256_1_330.
- H2O + NAD + 2-Oxopropanal => 2 H+ + Pyruvate + NADH in the cytosol. ALDEHYDE DEHYDROGENASE (EC 1.2.1.3), encoded by AP009256_1_330.